KBase model GCF_000092845.1: One carbon pool by folate
Organism: Brachyspira murdochii DSM 12563
9 reactions and 6 genes.
The model file names no subsystems; reactions are grouped by the subsystem or pathway that their identifiers have in BiGG, VMH, KEGG or MetaCyc, so a group may be only a fragment of its pathway.

reaction | equation | compartment | EC | gene rule | PMID
rxn00910_c0: 5-methyltetrahydrofolate:NADP+ oxidoreductase | NADP + 5-Methyltetrahydrofolate <=> NADPH + H+ + 5-10-Methylenetetrahydrofolate | cytosol | 1.5.1.20 | BMUR_RS00580 | -
rxn00907_c0: 5,10-methylenetetrahydrofolate:NADP+ oxidoreductase | NADP + 5-10-Methylenetetrahydrofolate <=> NADPH + 5-10-Methenyltetrahydrofolate | cytosol | 1.5.1.5 | BMUR_RS07235 | -
rxn01211_c0: 5,10-Methenyltetrahydrofolate 5-hydrolase(decyclizing) | H2O + 5-10-Methenyltetrahydrofolate <=> H+ + 10-Formyltetrahydrofolate | cytosol | 3.5.4.9 | BMUR_RS10665 or BMUR_RS07235 | -
rxn00690_c0: Formate:tetrahydrofolate ligase (ADP-forming) | ATP + Formate + Tetrahydrofolate <=> ADP + Phosphate + 10-Formyltetrahydrofolate | cytosol | 6.3.4.3 | BMUR_RS10665 | -
rxn01654_c0: 5-Formiminotetrahydrofolate ammonia-lyase (cyclizing) | NH3 + 5-10-Methenyltetrahydrofolate => 2 H+ + 5-Formiminotetrahydrofolate | cytosol | 4.3.1.4 | BMUR_RS12850 | -
rxn04954_c0: 5-methyltetrahydrofolate:NAD+ oxidoreductase | NAD + 5-Methyltetrahydrofolate <=> NADH + H+ + 5-10-Methylenetetrahydrofolate | cytosol | 1.5.1.20 | BMUR_RS00580 | -
rxn01653_c0: 5-Formyltetrahydrofolate cyclo-ligase (ADP-forming) | ATP + 5-Formyltetrahydrofolate => ADP + Phosphate + 5-10-Methenyltetrahydrofolate | cytosol | 6.3.3.2 | BMUR_RS10420 | -
rxn00686_c0: 5,6,7,8-Tetrahydrofolate:NADP+ oxidoreductase | NADP + Tetrahydrofolate <=> NADPH + H+ + Dihydrofolate | cytosol | 1.5.1.3 | BMUR_RS00840 | -
rxn01602_c0: Dihydrofolate:NADP+ oxidoreductase | NADP + Dihydrofolate <=> NADPH + H+ + Folate | cytosol | 1.5.1.3 | BMUR_RS00840 | -

Genes: BMUR_RS00580, BMUR_RS07235, BMUR_RS10665, BMUR_RS12850, BMUR_RS10420, BMUR_RS00840